One subsystem of Path2Models BMID000000142660, a genome-scale metabolic model of Paenibacillus polymyxa M1: 8 reactions and 6 genes.
The model assigns no subsystems; reactions are grouped by the KEGG pathway of their KEGG reaction, so a group may be only a fragment of its pathway. Arrows are two-way because the pipeline did not curate directions.

1. L-Phenylalanine:2-oxoglutarate aminotransferase, EC 2.6.1.1, 2.6.1.24, 2.6.1.42, 2.6.1.5, 2.6.1.57, 2.6.1.58, 2.6.1.60, 2.6.1.7, 2.6.1.9
   2-oxoglutarate + L-phenylalanine ⇌ keto-phenylpyruvate + L-glutamate  (intracellular)
   Genes: PPM_2924

2. D-phenylalanine:acceptor oxidoreductase (deaminating), EC 1.4.99.1
   H2O + D-phenylalanine zwitterion + an oxidized electron acceptor ⇌ NH4(+) + keto-phenylpyruvate + AH2  (intracellular)
   Genes: PPM_2483

3. 2-phenylacetamide amidohydrolase, EC 3.5.1.4
   H(+) + H2O + 2-phenylacetamide ⇌ H(+) + NH4(+) + phenylacetate  (intracellular)
   Genes: PPM_1488 or PPM_2340

4. L-phenylalanine:NAD+ oxidoreductase (deaminating), EC 1.4.1.20, 1.4.1.9
   H2O + NAD(+) + L-phenylalanine ⇌ H(+) + NADH(2-) + NH4(+) + keto-phenylpyruvate  (intracellular)
   Genes: PPM_2924

5. (S)-3-hydroxyacyl-CoA:NAD+ oxidoreductase, EC 1.1.1.157, 1.1.1.35
   H(+) + NADH(2-) + 3-oxoadipyl-CoA(5-) ⇌ 3-hydroxyadipyl-CoA + NAD(+)  (intracellular)
   Genes: PPM_2892

6. acetaldehyde:NAD+ oxidoreductase (CoA-acetylating), EC 1.2.1.10
   H(+) + NADH(2-) + acetyl-CoA(4-) ⇌ CoA + acetaldehyde + NAD(+)  (intracellular)
   Genes: PPM_3064

7. L-Phenylalanine:oxygen oxidoreductase (deaminating), EC 1.4.3.2
   H2O + dioxygen + L-phenylalanine ⇌ NH4(+) + keto-phenylpyruvate + hydrogen peroxide  (intracellular)
   Genes: PPM_2924

8. L-phenylalanine:pyruvate aminotransferase, EC 2.6.1.58
   pyruvate + L-phenylalanine ⇌ keto-phenylpyruvate + L-alanine zwitterion  (intracellular)
   Genes: PPM_2924

Genes: PPM_2924, PPM_2483, PPM_1488, PPM_2340, PPM_2892, PPM_3064

Subsystem: Phenylalanine metabolism